Glycerophospholipid metabolism in Selenomonas ruminantium subsp. lactilytica (strain NBRC 103574 / TAM6421)
Subsystem of Path2Models BMID000000140357, a genome-scale metabolic model of Selenomonas ruminantium subsp. lactilytica (strain NBRC 103574 / TAM6421). It holds 10 reactions and 13 genes.
The model assigns no subsystems; reactions are grouped by the KEGG pathway of their KEGG reaction, so a group may be only a fragment of its pathway. Arrows are two-way because the pipeline did not curate directions.

reaction | equation | compartment | EC | gene rule | PMID
CDP-diacylglycerol:L-serine 3-phosphatidyltransferase | H(+) + CMP + 3-sn-phosphatidyl-L-serine ⇌ a CDP-diacylglycerol + L-serine | intracellular | 2.7.8.8 | SELR_20910 | -
CTP:phosphatidate cytidyltransferase | H(+) + diphosphate(3-) + a CDP-diacylglycerol ⇌ H(+) + a 1,2-diacylglycerol-3-phosphate + CTP(3-) | intracellular | 2.7.7.41 | SELR_06030 | -
acyl-CoA:1-acyl-sn-glycerol-3-phosphate 2-O-acyltransferase | a 1,2-diacylglycerol-3-phosphate + CoA ⇌ 1-acyl-sn-glycerol 3-phosphate + acyl-CoA | intracellular | 2.3.1.51 | SELR_19390 | -
acyl-CoA:sn-glycerol-3-phosphate 1-O-acyltransferase | CoA + 1-acyl-sn-glycerol 3-phosphate ⇌ acyl-CoA + sn-glycerol 3-phosphate(2-) | intracellular | 2.3.1.15 | SELR_07290 or SELR_10200 | -
sn-Glycerol-3-phosphate:NAD+ 2-oxidoreductase | H(+) + NADH(2-) + glycerone phosphate ⇌ sn-glycerol 3-phosphate(2-) + NAD(+) | intracellular | 1.1.1.261, 1.1.1.8, 1.1.1.94 | SELR_24100 | -
sn-Glycerol-3-phosphate:NADP+ 2-oxidoreductase | H(+) + NADPH + glycerone phosphate ⇌ NADP(+) + sn-glycerol 3-phosphate(2-) | intracellular | 1.1.1.261, 1.1.1.94 | SELR_24100 | -
sn-Glycerol-3-phosphate:(acceptor) 2-oxidoreductase | H(+) + sn-glycerol 3-phosphate(2-) + FAD ⇌ H(+) + FADH2 + glycerone phosphate | intracellular | 1.1.5.3, 1.1.99.5 | SELR_02210 or SELR_02220 or SELR_02230 | -
L-1-phosphatidylethanolamine:L-serine phosphatidyltransferase | ethanolamine + 3-sn-phosphatidyl-L-serine ⇌ sn-glycero-3-phosphoethanolamine zwitterion + L-serine | intracellular | 2.7.8.29 | SELR_20920 | -
Phsophatidyl-L-serine carboxy-lyase | H(+) + 3-sn-phosphatidyl-L-serine ⇌ CO(2) + sn-glycero-3-phosphoethanolamine zwitterion | intracellular | 4.1.1.65 | SELR_20920 | -
ethanolamine ammonia-lyase (acetaldehyde-forming) | NH4(+) + acetaldehyde ⇌ ethanolamine | intracellular | 4.3.1.7 | SELR_12240 or SELR_12250 or SELR_12260 | -

Genes: SELR_20910, SELR_19390, SELR_07290, SELR_10200, SELR_24100, SELR_02210, SELR_02220, SELR_02230, SELR_12240, SELR_12250, SELR_12260, SELR_06030, SELR_20920